One subsystem of iY75_1357 (pascalaldo/bigg_models_data), a genome-scale metabolic model of an organism or community that the file does not name: 23 reactions and 24 genes.
The model file names no subsystems; reactions are grouped by the subsystem or pathway that their identifiers have in BiGG, VMH, KEGG or MetaCyc, so a group may be only a fragment of its pathway.

1. 3-deoxy-D-arabino-heptulosonate 7-phosphate synthetase, EC 2.5.1.54
   D-Erythrose 4-phosphate + H2O + Phosphoenolpyruvate -> 2-Dehydro-3-deoxy-D-arabino-heptonate 7-phosphate + Phosphate  (cytosol)
   Genes: Y75_p2549 or Y75_p0727 or Y75_p1679

2. 3-dehydroquinate synthase, EC 4.2.3.4
   2-Dehydro-3-deoxy-D-arabino-heptonate 7-phosphate -> 3-Dehydroquinate + Phosphate  (cytosol)
   Genes: Y75_p3787

3. 3-dehydroquinate dehydratase, irreversible, EC 4.2.1.10
   3-Dehydroquinate -> 3-Dehydroshikimate + H2O  (cytosol)
   Genes: Y75_p1668

4. shikimate dehydrogenase, EC 1.1.1.25, 1.1.1.282
   3-Dehydroshikimate + H+ + NADPH <-> NADP+ + Shikimate  (cytosol)
   Genes: Y75_p1667 or Y75_p3895

5. shikimate kinase, EC 2.7.1.71
   ATP + Shikimate -> ADP + H+ + Shikimate 5-phosphate  (cytosol)
   Genes: Y75_p3786 or Y75_p0377

6. 3-phosphoshikimate 1-carboxyvinyltransferase, EC 2.5.1.19
   Phosphoenolpyruvate + Shikimate 5-phosphate <-> 5-O-(1-Carboxyvinyl)-3-phosphoshikimate + Phosphate  (cytosol)
   Genes: Y75_p0880

7. chorismate synthase, EC 4.2.3.5
   5-O-(1-Carboxyvinyl)-3-phosphoshikimate -> chorismate + Phosphate  (cytosol)
   Genes: Y75_p2295

8. anthranilate synthase, EC 4.1.3.27
   chorismate + L-Glutamine -> Anthranilate + L-Glutamate + H+ + Pyruvate  (cytosol)
   Genes: Y75_p1237 and Y75_p1238

9. acetyl-CoA:anthranilate acetyltransferase
   Acetyl-CoA + Anthranilate -> N-Acetylanthranilate + CoA  (cytosol)
   Genes: Y75_p1439

10. anthranilate phosphoribosyltransferase, EC 2.4.2.18
   Anthranilate + 5-Phospho-alpha-D-ribose 1-diphosphate -> Diphosphate + N-(5-Phospho-D-ribosyl)anthranilate  (cytosol)
   Genes: Y75_p1237

11. phosphoribosylanthranilate isomerase (irreversible), EC 5.3.1.24
   N-(5-Phospho-D-ribosyl)anthranilate -> 1-(2-Carboxyphenylamino)-1-deoxy-D-ribulose 5-phosphate  (cytosol)
   Genes: Y75_p1236

12. indole-3-glycerol-phosphate synthase, EC 4.1.1.48
   1-(2-Carboxyphenylamino)-1-deoxy-D-ribulose 5-phosphate + H+ -> C'-(3-Indolyl)-glycerol 3-phosphate + CO2 + H2O  (cytosol)
   Genes: Y75_p1236

13. tryptophan synthase (indoleglycerol phosphate), EC 4.2.1.20
   C'-(3-Indolyl)-glycerol 3-phosphate + L-Serine -> Glyceraldehyde 3-phosphate + H2O + L-Tryptophan  (cytosol)
   Genes: Y75_p1234 and Y75_p1235

14. Tryptophanase (L-tryptophan), EC 4.1.99.1
   H2O + L-Tryptophan <-> Indole + Ammonium + Pyruvate  (cytosol)
   Genes: Y75_p3463

15. tryptophan synthase (indole), EC 4.2.1.122, 4.2.1.20
   Indole + L-Serine -> H2O + L-Tryptophan  (cytosol)
   Genes: Y75_p1234 and Y75_p1235

16. tryptophan synthase (indoleglycerol phosphate), EC 4.1.2.8, 4.2.1.20
   C'-(3-Indolyl)-glycerol 3-phosphate -> Glyceraldehyde 3-phosphate + Indole  (cytosol)
   Genes: Y75_p1234 and Y75_p1235

17. phenylalanine transaminase, EC 2.6.1.1, 2.6.1.5, 2.6.1.57
   2-Oxoglutarate + L-Phenylalanine <-> L-Glutamate + Phenylpyruvate  (cytosol)
   Genes: Y75_p3941 or Y75_p0900 or Y75_p3405

18. tyrosine transaminase, EC 2.6.1.1, 2.6.1.5, 2.6.1.57
   2-Oxoglutarate + L-Tyrosine <-> 3-(4-Hydroxyphenyl)pyruvate + L-Glutamate  (cytosol)
   Genes: Y75_p3941 or Y75_p0900

19. chorismate mutase, EC 5.4.99.5
   chorismate -> Prephenate  (cytosol)
   Genes: Y75_p2547 or Y75_p2548

20. prephenate dehydrogenase, EC 1.3.1.12
   NAD+ + Prephenate -> 3-(4-Hydroxyphenyl)pyruvate + CO2 + NADH  (cytosol)
   Genes: Y75_p2548

21. prephenate dehydratase, EC 4.2.1.51, 4.2.1.91
   H+ + Prephenate -> CO2 + H2O + Phenylpyruvate  (cytosol)
   Genes: Y75_p2547

22. Quinate dehydrogenase, EC 1.1.1.24, 1.1.1.282
   NAD+ + Quinate <-> 3-Dehydroquinate + 2 H+ + NADH  (cytosol)
   Genes: Y75_p1667

23. phospho-L-tyrosine phosphatase (periplasmic)
   H2O + Phosphotyrosine -> Phosphate + L-Tyrosine  (periplasm)
   Genes: Y75_p3942

Genes: Y75_p1439, Y75_p1237, Y75_p1238, Y75_p2547, Y75_p2548, Y75_p2295, Y75_p2549, Y75_p0727, Y75_p1679, Y75_p3787, Y75_p1668, Y75_p1236, Y75_p3941, Y75_p0900, Y75_p3405, Y75_p0880, Y75_p1667, Y75_p3895, Y75_p3786, Y75_p0377, Y75_p3463, Y75_p1234, Y75_p1235, Y75_p3942

Subsystem: Tyrosine, Tryptophan, and Phenylalanine Metabolism